The Consensus Genome-Scale Metabolic Model of Yeast (hongzhonglu/digital_cell_course): Riboflavin metabolism
Organism: Saccharomyces cerevisiae S288C
13 reactions and 13 genes.

- D-ribulose 5-phosphate → 2-hydroxy-3-oxobutyl phosphate + formate + H+ in the cytoplasm. 3,4-dihydroxy-2-butanone-4-phosphate synthase (EC 4.1.99.12), encoded by RIB3 [YDR487C]. PMID 12595523.
- 2-hydroxy-3-oxobutyl phosphate + 5-amino-6-(D-ribitylamino)uracil → 6,7-dimethyl-8-(1-D-ribityl)lumazine + H+ + 2 H2O + phosphate in the cytoplasm. riboflavin synthase (EC 2.5.1.78), encoded by RIB4 [YOL143C]. model.S(601,738) curated (PR #222)
- 2 6,7-dimethyl-8-(1-D-ribityl)lumazine + H+ → 5-amino-6-(D-ribitylamino)uracil + riboflavin in the cytoplasm. riboflavin synthase (EC 2.5.1.9), encoded by RIB5 [YBR256C]. model.S(601,739) curated (PR #222)
- ATP + riboflavin → ADP + FMN + H+ in the cytoplasm. riboflavin kinase (EC 2.7.1.26), encoded by FMN1 [YDR236C].
- ATP + FMN + H+ → diphosphate + FAD in the cytoplasm. FMN adenylyltransferase (EC 2.7.7.2), encoded by FAD1 [YDL045C].
- FMN + H2O ⇌ phosphate + riboflavin in the cytoplasm. riboflavin-5-phosphate phosphohydrolase (EC 3.1.3.2), encoded by DIA3 [YDL024C]. added after new annotation (PR #142)
- FMN + H2O → phosphate + riboflavin in the extracellular. acid phosphatase (secreted) (EC 3.1.3.2), encoded by PHO5 [YBR093C] or PHO11 [YAR071W] or PHO3 [YBR092C] or PHO12 [YHR215W]. PMID 13405892.
- GTP + 3 H2O → 2,5-diamino-4-hydroxy-6-(5-phosphoribosylamino)pyrimidine + diphosphate + formate + 2 H+ in the cytoplasm. GTP cyclohydrolase II (EC 3.5.4.25), encoded by RIB1 [YBL033C].
- 2,5-diamino-4-hydroxy-6-(5-phosphoribosylamino)pyrimidine + H+ + NADPH → 2,5-diamino-6-(5-phosphono)ribitylamino-4(3H)-pyrimidinone + NADP(+) in the cytoplasm. 2,5-diamino-6-ribosylamino-4(3H)-pyrimidinone 5'-phosphate reductase (NADPH) (EC 1.1.1.302), encoded by RIB7 [YBR153W]. PMID 9068650.
- 2,5-diamino-6-(5-phosphono)ribitylamino-4(3H)-pyrimidinone + H+ + H2O → 5-amino-6-(5-phosphoribitylamino)uracil + ammonium in the cytoplasm. 2,5-diamino-6-ribitylamino-4(3H)-pyrimidinone 5'-phosphate deaminase (EC 3.5.4.26, 5.4.99.28), encoded by RIB2 [YOL066C]. PMID 9068650. KEGG ID curated (PR #220)
- 5-amino-6-(5-phosphoribitylamino)uracil + H2O → 5-amino-6-(D-ribitylamino)uracil + phosphate in the cytoplasm. pyrimidine phosphatase, no gene assigned.
- ATP + riboflavin → ADP + FMN + H+ in the mitochondrion. riboflavin kinase (EC 2.7.1.26), encoded by FMN1 [YDR236C].
- ATP + FMN + H+ → diphosphate + FAD in the mitochondrion. FMN adenylyltransferase, encoded by FAD1 [YDL045C].

Genes: RIB2, RIB7, RIB3, PHO5, PHO11, PHO3, PHO12, FAD1, RIB1, FMN1, RIB4, RIB5, DIA3